Organism: Homo sapiens
Category: Metabolic

## Description
A triglyceride (TG, triacylglycerol, TAG, or triacylglyceride) is an ester derived from glycerol and three fatty acids. Triglycerides are the main constituents of body fat in humans and other animals, as well as vegetable fat. They are also present in the blood to enable the bidirectional transference of adipose fat and blood glucose from the liver, and are a major component of human skin oils. (Wikipedia) De novo biosynthesis of triglycerides is also known as the phosphatidic acid pathway, and it is mainly associated with the liver and adipose tissue. All membrane-localized enzymes are coloured dark green in the image. First, dihydroxyacetone phosphate (or glycerone phosphate) from glycolysis is used by the cytosolic enzyme glycerol-3-phosphate dehydrogenase [NAD(+)] to synthesize sn-glycerol 3-phosphate. Second, the mitochondrial outer membrane enzyme glycerol-3-phosphate acyltransferase esterifies an acyl-group to the sn-1 position of sn-glycerol 3-phosphate to form 1-acyl-sn-glycerol 3-phosphate (lysophosphatidic acid or LPA). The next three steps are localized to the endoplasmic reticulum membrane. The enzyme 1-acyl-sn-glycerol-3-phosphate acyltransferase converts LPA into phosphatidic acid (1,2-diacyl-sn-glycerol 3-phosphate) by esterifying an acyl-group to the sn-2 position of the glycerol backbone. Next, magnesium-dependent phosphatidate phosphatase catalyzes the conversion of phosphatidic acid into diacylglycerol. Last, the enzyme diacylglycerol O-acyltransferase synthesizes triacylglycerol from diacylglycerol and a fatty acyl-CoA.

## Steps
1. NADH + Dihydroxyacetone phosphate + Hydrogen Ion => NAD + Glycerol 3-phosphate; catalysed by Glycerol-3-phosphate dehydrogenase [NAD(+)], cytoplasmic (GPD1)
2. Isoeicosanoyl-CoA + Glycerol 3-phosphate => Coenzyme A + LPA(i-20:0/0:0); catalysed by Glycerol-3-phosphate acyltransferase 1, mitochondrial (GPAM)
3. LPA(i-20:0/0:0) + Palmityl-CoA => Coenzyme A + PA(i-20:0/16:0); catalysed by 1-acyl-sn-glycerol-3-phosphate acyltransferase alpha (AGPAT1)
4. PA(i-20:0/16:0) + Water => DG(i-20:0/16:0/0:0) + Phosphate; catalysed by Phosphatidate phosphatase LPIN1 (LPIN1)
5. Isononadecanoyl-CoA + DG(i-20:0/16:0/0:0) => Coenzyme A + TG(i-20:0/16:0/i-19:0); catalysed by Diacylglycerol O-acyltransferase 1 (DGAT1)

## Linked pathways
Glycolysis via Dihydroxyacetone phosphate

## Proteins
Glycerol-3-phosphate acyltransferase 1, mitochondrial (GPAM, Q9HCL2); Glycerol-3-phosphate dehydrogenase [NAD(+)], cytoplasmic (GPD1, P21695); 1-acyl-sn-glycerol-3-phosphate acyltransferase alpha (AGPAT1, Q99943); Diacylglycerol O-acyltransferase 1 (DGAT1, O75907); Phosphatidate phosphatase LPIN1 (LPIN1, Q14693)

## Metabolites
Coenzyme A; DG(i-20:0/16:0/0:0); Dihydroxyacetone phosphate; Glycerol 3-phosphate; Hydrogen Ion; Isoeicosanoyl-CoA; Isononadecanoyl-CoA; LPA(i-20:0/0:0); NAD; NADH; PA(i-20:0/16:0); Palmityl-CoA; Phosphate; TG(i-20:0/16:0/i-19:0); Water

## References
PMID 18238778, PMID 21873652, PMID 16214399, PMID 8944226, PMID 24549054, PMID 7772607, PMID 14702039, PMID 17974005

Pathway: De Novo Triacylglycerol Biosynthesis TG(i-20:0/16:0/i-19:0) (SMP0040007, PW040911)